One subsystem of AGORA 1.03 Aeromonas hydrophila subsp. hydrophila ATCC 7966, a genome-scale metabolic model of Aeromonas hydrophila subsp. hydrophila ATCC 7966: 19 reactions and 20 genes.

reaction | equation | compartment | EC | gene rule | PMID
Deoxyribokinase | ATP + 2-deoxy-D-ribose -> 2-deoxy-D-ribose 5-phosphate(2-) + ADP + H+ | cytosol | 2.7.1.15 | g.26547.CDS.2118 | -
2-Deoxy-D-ribose-5-phosphate acetaldehyde-lyase | 2-deoxy-D-ribose 5-phosphate(2-) <-> acetaldehyde + Glyceraldehyde 3-phosphate | cytosol | - | g.26547.CDS.3383 or g.26547.CDS.33 | -
2-dehydro-3-deoxy-D-gluconate-6-phosphate | 2-Dehydro-3-deoxy-D-gluconate 6-phosphate <-> Glyceraldehyde 3-phosphate + pyruvate | cytosol | - | 380703.5.peg.267 | -
Transaldolase | Glyceraldehyde 3-phosphate + Sedoheptulose 7-phosphate <-> D-Erythrose 4-phosphate + D-Fructose 6-phosphate | cytosol | 2.2.1.2 | 380703.5.peg.2731 or 380703.5.peg.3000 | -
Sedoheptulose 1,7-bisphosphate D-glyceraldehyde-3-phosphate-lyase | Sedoheptulose 1,7-bisphosphate <-> Dihydroxyacetone phosphate + D-Erythrose 4-phosphate | cytosol | 4.1.2, 4.1.2.13 | g.26547.CDS.64 | -
Transketolase | D-Erythrose 4-phosphate + D-xylulose 5-phosphate(2-) <-> D-Fructose 6-phosphate + Glyceraldehyde 3-phosphate | cytosol | 2.2.1.1 | 380703.5.peg.2983 | -
Transketolase | alpha-D-Ribose 5-phosphate + D-xylulose 5-phosphate(2-) <-> Glyceraldehyde 3-phosphate + Sedoheptulose 7-phosphate | cytosol | 2.2.1.1 | 380703.5.peg.2983 | -
ATPSedoheptulose 7-phosphate 1-phosphotransferase | ATP + Sedoheptulose 7-phosphate -> ADP + H+ + Sedoheptulose 1,7-bisphosphate | cytosol | 2.7.1, 2.7.1.11 | g.26547.CDS.2752 | -
2-Deoxy-D-Ribose 1-Phosphate 1, 5-Phosphomutase Ec:5.4.2.7 | 2-Deoxy-D-ribose 1-phosphate <-> 2-deoxy-D-ribose 5-phosphate(2-) | cytosol | - | g.26547.CDS.3852 | -
gluconokinase | ATP + D-gluconate -> 6-Phospho-D-gluconate + ADP + H+ | cytosol | 2.7.1.12 | g.26547.CDS.954 or g.26547.CDS.954 | -
6-phosphogluconate dehydratase | 6-Phospho-D-gluconate -> 2-Dehydro-3-deoxy-D-gluconate 6-phosphate + H2O | cytosol | 4.2.1.12 | 380703.5.peg.266 | -
6-Phosphogluconolactonase | 6-phospho-D-glucono-1,5-lactone + H2O -> 6-Phospho-D-gluconate + H+ | cytosol | 3.1.1.31 | 380703.5.peg.2919 | -
Phosphopentomutase | alpha-D-Ribose 1-phosphate <-> alpha-D-Ribose 5-phosphate | cytosol | 5.4.2, 5.4.2.2, 5.4.2.7 | g.26547.CDS.3852 | -
Phosphoribosylpyrophosphate Synthetase | ATP + alpha-D-Ribose 5-phosphate <-> AMP + H+ + 5-Phospho-alpha-D-ribose 1-diphosphate | cytosol | 2.7.6.1 | g.26547.CDS.3235 | -
Ribose-5-Phosphate Isomerase | alpha-D-Ribose 5-phosphate <-> D-ribulose 5-phosphate(2-) | cytosol | 5.3.1.6 | 380703.5.peg.2609 or 380703.5.peg.2610 | -
Ribulose 5-Phosphate 3-Epimerase | D-ribulose 5-phosphate(2-) <-> D-xylulose 5-phosphate(2-) | cytosol | 5.1.3.1 | g.26547.CDS.3979 or (g.26547.CDS.2033 or g.26547.CDS.3311) | -
Ribokinase | ATP + D-ribose -> ADP + H+ + alpha-D-Ribose 5-phosphate | cytosol | 2.7.1.15 | g.26547.CDS.2118 | -
D-Ribulokinase | ATP + D-ribulose -> ADP + H+ + D-ribulose 5-phosphate(2-) | cytosol | - | g.26547.CDS.1066 | -
L-ribulokinase (L-ribulose) | ATP + L-Ribulose -> ADP + H+ + L-Ribulose 5-phosphate | cytosol | 2.7.1.16 | g.26547.CDS.1066 | -

Genes: g.26547.CDS.2118, g.26547.CDS.3383, g.26547.CDS.33, 380703.5.peg.267, 380703.5.peg.266, g.26547.CDS.64, g.26547.CDS.954, g.26547.CDS.2752, 380703.5.peg.2919, g.26547.CDS.3852, g.26547.CDS.3235, g.26547.CDS.1066, g.26547.CDS.3979, g.26547.CDS.2033, g.26547.CDS.3311, 380703.5.peg.2609, 380703.5.peg.2610, 380703.5.peg.2731, 380703.5.peg.3000, 380703.5.peg.2983

Subsystem: Pentose phosphate pathway